A KEGG organism pathway
Organism: Yoonia algicola (Prokaryotes > Bacteria > Alphaproteobacteria > Yoonia)
Projected from a reference pathway through KEGG orthologs, so not all of it need apply to this organism.
Only part of this genome's gene assignments is listed here.

Reaction sequence 1:
(1) D-Glucose 1-phosphate => dTDP-glucose. dTTP + D-Glucose 1-phosphate <=> Diphosphate + dTDP-glucose (R02328, EC 2.7.7.24). Catalysed by glucose-1-phosphate thymidylyltransferase: rfbA (AABB28_15605).
(2) dTDP-glucose => dTDP-4-oxo-6-deoxy-D-glucose. dTDP-glucose <=> dTDP-4-oxo-6-deoxy-D-glucose + H2O (R06513, EC 4.2.1.46). Catalysed by dTDP-glucose 4,6-dehydratase: rfbB (AABB28_15595).
(3) dTDP-4-oxo-6-deoxy-D-glucose <=> dTDP-4-dehydro-beta-L-rhamnose (R06514, EC 5.1.3.13). Catalysed by dTDP-4-dehydrorhamnose 3,5-epimerase: rfbC (AABB28_15590).
(4) dTDP-4-dehydro-beta-L-rhamnose => dTDP-L-rhamnose. dTDP-L-rhamnose + NADP+ <=> dTDP-4-dehydro-beta-L-rhamnose + NADPH + H+ (R02777, EC 1.1.1.133). Catalysed by dTDP-4-dehydrorhamnose reductase: rfbD (AABB28_15600).

Reaction sequence 2 (genes listed for only part of it):
(1) D-Fructose 6-phosphate => D-Glucosamine 6-phosphate. Reaction R00768.
(2) D-Glucosamine 6-phosphate => alpha-D-Glucosamine 1-phosphate. alpha-D-Glucosamine 1-phosphate <=> D-Glucosamine 6-phosphate (R02060, EC 5.4.2.10). Catalysed by phosphoglucosamine mutase: glmM (AABB28_02375).
(3) alpha-D-Glucosamine 1-phosphate => N-Acetyl-alpha-D-glucosamine 1-phosphate. Acetyl-CoA + alpha-D-Glucosamine 1-phosphate <=> CoA + N-Acetyl-alpha-D-glucosamine 1-phosphate (R05332, EC 2.3.1.157). Catalysed by bifunctional UDP-N-acetylglucosamine pyrophosphorylase / glucosamine-1-phosphate N-acetyltransferase: glmU (AABB28_07255).
(4) N-Acetyl-alpha-D-glucosamine 1-phosphate => UDP-N-acetyl-alpha-D-glucosamine. UTP + N-Acetyl-alpha-D-glucosamine 1-phosphate <=> Diphosphate + UDP-N-acetyl-alpha-D-glucosamine (R00416, EC 2.7.7.23). Catalysed by bifunctional UDP-N-acetylglucosamine pyrophosphorylase / glucosamine-1-phosphate N-acetyltransferase: glmU.
(5) UDP-N-acetyl-alpha-D-glucosamine => UDP-N-acetyl-3-(1-carboxyvinyl)-D-glucosamine. Phosphoenolpyruvate + UDP-N-acetyl-alpha-D-glucosamine <=> UDP-N-acetyl-3-(1-carboxyvinyl)-D-glucosamine + Orthophosphate (R00660, EC 2.5.1.7). Catalysed by UDP-N-acetylglucosamine 1-carboxyvinyltransferase: murA (AABB28_08405).
(6) UDP-N-acetyl-3-(1-carboxyvinyl)-D-glucosamine => UDP-N-acetylmuramate. UDP-N-acetylmuramate + NAD+ <=> UDP-N-acetyl-3-(1-carboxyvinyl)-D-glucosamine + NADH + H+ (R03191, EC 1.3.1.98). Catalysed by UDP-N-acetylmuramate dehydrogenase: murB (AABB28_02170). Alternatively: UDP-N-acetylmuramate + NADP+ <=> UDP-N-acetyl-3-(1-carboxyvinyl)-D-glucosamine + NADPH + H+ (R03192, EC 1.3.1.98). Catalysed by UDP-N-acetylmuramate dehydrogenase: murB.

Further reactions:
- GDP-mannose => GDP-4-dehydro-6-deoxy-D-mannose. GDP-mannose <=> GDP-4-dehydro-6-deoxy-D-mannose + H2O (R00888, EC 4.2.1.47). Catalysed by GDPmannose 4,6-dehydratase: gmd (AABB28_07875).
- D-Arabinose 5-phosphate => 3-Deoxy-D-manno-octulosonate 8-phosphate. 3-Deoxy-D-manno-octulosonate 8-phosphate + Orthophosphate <=> Phosphoenolpyruvate + D-Arabinose 5-phosphate + H2O (R03254, EC 2.5.1.55). Catalysed by 2-dehydro-3-deoxyphosphooctonate aldolase (KDO 8-P synthase): kdsA (AABB28_01615).
- UDP-N-acetyl-alpha-D-glucosamine <=> UDP-N-acetyl-D-mannosamine (R00420, EC 5.1.3.14). Catalysed by UDP-N-acetylglucosamine 2-epimerase (non-hydrolysing): wecB (AABB28_15650).
- UDP-glucose <=> UDP-alpha-D-galactose (R00291, EC 5.1.3.2). Catalysed by UDP-glucose 4-epimerase: galE (AABB28_15575).
- D-Glucose 1-phosphate => ADP-glucose. ATP + D-Glucose 1-phosphate <=> Diphosphate + ADP-glucose (R00948, EC 2.7.7.27). Catalysed by glucose-1-phosphate adenylyltransferase: glgC (AABB28_01995).
- alpha-D-Glucose 6-phosphate <=> D-Fructose 6-phosphate (R13199, EC 5.3.1.9). Catalysed by glucose-6-phosphate isomerase: pgi (AABB28_03870).
- D-Fructose => D-Fructose 6-phosphate. ATP + D-Fructose <=> ADP + D-Fructose 6-phosphate (R00760, EC 2.7.1.4). Catalysed by fructokinase: AABB28_00300.

This pathway is Biosynthesis of nucleotide sugars - Yoonia algicola.
KEGG pathway yag01250
Class: Pathway map

Modules complete in this genome:
- dTDP-L-Rha biosynthesis, Glc-1P => dTDP-L-Rha (M00793)
